Glycine, serine and threonine metabolism in an organism or community that the file does not name
Subsystem of Bifidobacterium_18 (cgj-tang/MAMBO_MCMC_run), a genome-scale metabolic model of an organism or community that the file does not name. It holds 18 reactions and 21 genes.
The model file names no subsystems; reactions are grouped by the subsystem or pathway that their identifiers have in BiGG, VMH, KEGG or MetaCyc, so a group may be only a fragment of its pathway.

1. L-Homoserine:NADP+ oxidoreductase (rxn01302_c0), EC 1.1.1.3
   NADP + L-Homoserine ⇌ NADPH + H+ + L-Aspartate4-semialdehyde  (cytosol_0)
   Genes: kb|g.3517.peg.2188

2. L-Homoserine:NAD+ oxidoreductase (rxn01301_c0), EC 1.1.1.3
   NAD + L-Homoserine ⇌ NADH + H+ + L-Aspartate4-semialdehyde  (cytosol_0)
   Genes: kb|g.3517.peg.2188

3. L-Cystathionine Lysteine-lyase (deaminating) (rxn00742_c0), EC 4.4.1.1
   H2O + Cystathionine → NH3 + L-Cysteine + 2-Oxobutyrate  (cytosol_0)
   Genes: kb|g.3517.peg.1958

4. 3-Phosphoserine:2-oxoglutarate aminotransferase (rxn02914_c0), EC 2.6.1.52
   2-Oxoglutarate + phosphoserine ⇌ L-Glutamate + 3-Phosphonooxypyruvate  (cytosol_0)
   Genes: kb|g.3517.peg.485

5. 3-Phospho-D-glycerate:NAD+ 2-oxidoreductase (rxn01101_c0), EC 1.1.1.95
   NAD + 3-Phosphoglycerate ⇌ NADH + H+ + 3-Phosphonooxypyruvate  (cytosol_0)
   Genes: (kb|g.3517.peg.1708) or (kb|g.3517.peg.146) or (kb|g.3517.peg.258)

6. ATP:L-homoserine O-phosphotransferase (rxn01300_c0), EC 2.7.1.39
   ATP + L-Homoserine ⇌ ADP + O-Phospho-L-homoserine  (cytosol_0)
   Genes: (kb|g.3517.peg.2149) or (kb|g.3517.peg.1556)

7. O-Phospho-L-homoserine phospho-lyase (adding water) (rxn01069_c0), EC 4.2.3.1, 4.2.99.2
   H2O + O-Phospho-L-homoserine → Phosphate + H+ + L-Threonine  (cytosol_0)
   Genes: kb|g.3517.peg.882

8. L-Threonine acetaldehyde-lyase (rxn00541_c0), EC 4.1.2.5
   L-Threonine ⇌ Glycine + Acetaldehyde  (cytosol_0)
   Genes: kb|g.3517.peg.1449

9. 5,10-Methylenetetrahydrofolate:glycine hydroxymethyltransferase (rxn00692_c0), EC 2.1.2.1
   H2O + Glycine + 5-10-Methylenetetrahydrofolate ⇌ L-Serine + Tetrahydrofolate  (cytosol_0)
   Genes: kb|g.3517.peg.517

10. L-Serine hydro-lyase (adding indoleglycerol-phosphate) (rxn01964_c0), EC 4.2.1.20
   L-Serine + Indoleglycerol phosphate → H2O + L-Tryptophan + Glyceraldehyde3-phosphate  (cytosol_0)
   Genes: (kb|g.3517.peg.586) and (kb|g.3517.peg.937)

11. L-serine ammonia-lyase (rxn00165_c0), EC 4.2.1.13, 4.3.1.17, 4.3.1.19
   L-Serine → NH3 + Pyruvate  (cytosol_0)
   Genes: kb|g.3517.peg.371

12. S-aminomethyldihydrolipoylprotein:(6S)-tetrahydrofolate (rxn06600_c0), EC 2.1.2.10
   Tetrahydrofolate + S-Aminomethyldihydrolipoylprotein → NH3 + 5-10-Methylenetetrahydrofolate + Dihydrolipolprotein  (cytosol_0)
   Genes: (kb|g.3517.peg.2141) and unknown gene

13. dihydrolipoylprotein:NAD+ oxidoreductase (rxn06493_c0), EC 1.8.1.4
   NAD + Dihydrolipolprotein ⇌ NADH + H+ + Lipoylprotein  (cytosol_0)
   Genes: ((kb|g.3517.peg.2141) and unknown genes or ((kb|g.3517.peg.2141) and unknown gene)

14. L-threonine ammonia-lyase (rxn00737_c0), EC 4.3.1.19
   L-Threonine → NH3 + 2-Oxobutyrate  (cytosol_0)
   Genes: kb|g.3517.peg.1281

15. ATP:L-aspartate 4-phosphotransferase (rxn00337_c0), EC 2.7.2.4
   ATP + L-Aspartate + H+ ⇌ ADP + 4-Phospho-L-aspartate  (cytosol_0)
   Genes: (kb|g.3517.peg.1175) or (kb|g.3517.peg.1043)

16. L-Aspartate-4-semialdehyde:NADP+ oxidoreductase (phosphorylating) (rxn01643_c0), EC 1.2.1.11
   NADPH + 4-Phospho-L-aspartate → NADP + Phosphate + L-Aspartate4-semialdehyde  (cytosol_0)
   Genes: kb|g.3517.peg.1661

17. ATP:(R)-glycerate 3-phosphotransferase (rxn01102_c0), EC 2.7.1.31
   ATP + Glycerate ⇌ ADP + 3-Phosphoglycerate  (cytosol_0)
   Genes: kb|g.3517.peg.333

18. L-O-Phosphoserine phosphohydrolase (rxn00420_c0), EC 3.1.3.3
   H2O + phosphoserine → Phosphate + L-Serine + H+  (cytosol_0)
   Genes: kb|g.3517.peg.1015